SRR9220650.asm1 (Gibbons-Lab/2021_microbiome_course_data): Alternate Carbon and Nitrogen source, D Amino acids Metabolism
Organism: an organism or community that the file does not name
9 reactions and 2 genes.
The model file names no subsystems; reactions are grouped by the subsystem or pathway that their identifiers have in BiGG, VMH, KEGG or MetaCyc, so a group may be only a fragment of its pathway.

1. D Amino acid dehydrogenase  val D (DAAD12)
   FAD + H2O + D Valine + 2 H+ => 3-Methyl-2-oxobutanoate + FADH2 + Ammonium  (cytosol)
   Genes: k141_77_387

2. D Amino acid dehydrogenase  arg D (DAAD2)
   D-Arginine + FAD + H2O => 2-Oxoarginine + FADH2 + Ammonium  (cytosol)
   Genes: k141_77_387

3. D Amino acid dehydrogenase  orn D (DAAD5)
   FAD + H2O + D-Ornithine => 5-Amino-2-oxopentanoate + FADH2 + Ammonium  (cytosol)
   Genes: k141_77_387

4. D Amino acid dehydrogenase  pro D (DAAD7)
   FAD + D-Proline => 1-Pyrroline-2-carboxylate + FADH2  (cytosol)
   Genes: k141_77_387

5. Delta1 piperideine 2 carboxylate reductase (1P2CBXLR)
   1-Pyrroline-2-carboxylate + 2 H+ + NADPH => NADP+ + L-Proline  (cytosol)

6. D Amino acid dehydrogenase  ser D (DAAD8)
   FAD + H2O + D-Serine => FADH2 + Hydroxypyruvate + Ammonium  (cytosol)
   Genes: k141_77_387

7. Cysteine racemase (DLCYSR)
   L-Cysteine <=> D-Cysteine  (cytosol)
   Genes: k141_152_94

8. Methionine racemase (DLMETR)
   L-Methionine <=> D-Methionine  (cytosol)
   Genes: k141_152_94

9. D Amino acid dehydrogenase  D met (DAAD4)
   FAD + H2O + D-Methionine => 2-keto-4-methylthiobutyrate + FADH2 + Ammonium  (cytosol)
   Genes: k141_77_387